One subsystem of Lactobacillus plantarum strain FlyG3.1.8 (Tjmoutinho/Lactobacillus), a genome-scale metabolic model of Lactiplantibacillus plantarum: 3 reactions and 1 gene.
The model file names no subsystems; reactions are grouped by the subsystem or pathway that their identifiers have in BiGG, VMH, KEGG or MetaCyc, so a group may be only a fragment of its pathway.

- 2-Oxoglutarate + L-Isoleucine <=> L-Glutamate + 3MOP in the cytosol. L-Isoleucine:2-oxoglutarate aminotransferase (EC 2.6.1.42), encoded by 1590_._617_._peg_._2398.
- 2-Oxoglutarate + L-Valine <=> L-Glutamate + 3-Methyl-2-oxobutanoate in the cytosol. L-Valine:2-oxoglutarate aminotransferase (EC 2.6.1.42, 2.6.1.6), encoded by 1590_._617_._peg_._2398.
- 2-Oxoglutarate + L-Leucine <=> L-Glutamate + 4MOP in the cytosol. L-Leucine:2-oxoglutarate aminotransferase (EC 2.6.1.42, 2.6.1.6, 2.6.1.67), encoded by 1590_._617_._peg_._2398.

Subsystem: Valine, leucine and isoleucine degradation